Arginine and proline metabolism in an organism or community that the file does not name
Subsystem of bin_48 (msysbio/microbetag), a genome-scale metabolic model of an organism or community that the file does not name. It holds 38 reactions and 29 genes.
The model file names no subsystems; reactions are grouped by the subsystem or pathway that their identifiers have in BiGG, VMH, KEGG or MetaCyc, so a group may be only a fragment of its pathway.

- S-Adenosyl-L-methionine + H+ => S-Adenosylmethioninamine + CO2 in the cytosol. Adenosylmethionine decarboxylase (EC 4.1.1.50), encoded by SCN18_26_2_15_R4_B_scaffold_278_223565_223945__.
- S-Adenosylmethioninamine + Putrescine => 5-Methylthioadenosine + H+ + Spermidine in the cytosol. Spermidine synthase (EC 2.5.1.16), encoded by SCN18_26_2_15_R4_B_scaffold_681_24486_25340__.
- 5-Methylthioadenosine + Phosphate => 5-Methylthio-5-deoxy-D-ribose 1-phosphate + Adenine in the cytosol. 5  methylthioadenosine phosphorylase (EC 2.4.2.28), encoded by SCN18_26_2_15_R4_B_scaffold_93_203907_204659__.
- 5-Methylthio-5-deoxy-D-ribose 1-phosphate <=> 5-Methylthio-5-deoxy-D-ribulose 1-phosphate in the cytosol. 5-methylthioribose-1-phosphate isomerase (EC 5.3.1.23), encoded by SCN18_26_2_15_R4_B_scaffold_14_247662_248675__.
- 5-Methylthio-5-deoxy-D-ribulose 1-phosphate => 2,3-diketo-5-methylthio-1-phosphopentane + H2O in the cytosol. 5-Methylthio-5-deoxy-D-ribulose 1-phosphate dehydratase (EC 4.2.1.109), encoded by SCN18_26_2_15_R4_B_scaffold_93_113064_113750__ or SCN18_26_2_15_R4_B_scaffold_93_114482_115129__.
- ATP + Reduced glutathione + Spermidine => ADP + Glutathionylspermidine + H+ + Phosphate in the cytosol. Glutathionylspermidine synthetase (EC 6.3.1.8, 6.3.1.9), encoded by SCN18_26_2_15_R4_B_scaffold_77_79524_80528__.
- Glutathionylspermidine + H2O => Reduced glutathione + Spermidine in the cytosol. Glutathionylspermidine amidase (EC 3.5.1.-, 3.5.1.78), encoded by SCN18_26_2_15_R4_B_scaffold_77_79524_80528__.
- H2O + L-Prolinylglycine => Glycine + L-Proline in the cytosol. Aminopeptidase (pro-gly), encoded by SCN18_26_2_15_R4_B_scaffold_278_117429_118916__ or SCN18_26_2_15_R4_B_scaffold_397_19645_21033__ or SCN18_26_2_15_R4_B_scaffold_521_17064_20558__.
- Ornithine <=> Ammonium + L-Proline in the cytosol. Ornithine cyclodeaminase (EC 4.3.1.12), encoded by SCN18_26_2_15_R4_B_scaffold_116_291381_292430__.
- FAD + L-Proline => 1-Pyrroline-5-carboxylate + FADH2 + H+ in the cytosol. Proline dehydrogenase (EC 1.5.-.-, 1.5.99.8), encoded by SCN18_26_2_15_R4_B_scaffold_116_25503_28691__.
- 1-Pyrroline-5-carboxylate + 2 H2O + NAD+ => L-Glutamate + H+ + NADH in the cytosol. 1-pyrroline-5-carboxylate dehydrogenase (EC 1.2.1.88, 1.5.1.12), encoded by SCN18_26_2_15_R4_B_scaffold_116_25503_28691__.
- N2-Acetyl-L-ornithine + 2-Oxoglutarate <=> N-Acetyl-L-glutamate 5-semialdehyde + L-Glutamate in the cytosol. Acetylornithine transaminase (EC 2.6.1.11), encoded by SCN18_26_2_15_R4_B_scaffold_77_6503_7732__.
- ATP + L-Glutamate => ADP + L-Glutamate 5-phosphate in the cytosol. Glutamate 5-kinase (EC 2.7.2.11), encoded by SCN18_26_2_15_R4_B_scaffold_42_289493_290671__.
- L-Glutamate 5-phosphate + H+ + NADPH => L-Glutamate 5-semialdehyde + NADP+ + Phosphate in the cytosol. Glutamate-5-semialdehyde dehydrogenase (EC 1.2.1.41), encoded by SCN18_26_2_15_R4_B_scaffold_42_290668_291939__.
- L-Glutamate 5-semialdehyde => 1-Pyrroline-5-carboxylate + H2O + H+ in the cytosol. L-glutamate 5-semialdehyde dehydratase (spontaneous), spontaneous (no gene).
- 1-Pyrroline-5-carboxylate + 2 H+ + NADPH => NADP+ + L-Proline in the cytosol. Pyrroline-5-carboxylate reductase (EC 1.5.1.2), encoded by SCN18_26_2_15_R4_B_scaffold_34_192622_193449__.
- L-Proline + Ubiquinone-8 => 1-Pyrroline-5-carboxylate + H+ + Ubiquinol-8 in the cytosol. Proline dehydrogenase (q8), encoded by SCN18_26_2_15_R4_B_scaffold_116_25503_28691__.
- L-Proline <=> D-Proline + H+ in the cytosol. PROR, no gene assigned.
- 2-Oxoglutarate + Ornithine <=> L-Glutamate 5-semialdehyde + L-Glutamate in the cytosol. Ornithine transaminase (EC 2.6.1.13), encoded by SCN18_26_2_15_R4_B_scaffold_34_361497_362993__.
- 2-keto-4-methylthiobutyrate + L-Glutamate => 2-Oxoglutarate + L-Methionine in the cytosol. 2-keto-4-methylthiobutyrate transamination (EC 2.6.1.5, 2.6.1.57), encoded by SCN18_26_2_15_R4_B_scaffold_116_108389_109567__.
- 4-Aminobutanoate + 2-Oxoglutarate => L-Glutamate + Succinic semialdehyde in the cytosol. 4-aminobutyrate transaminase (EC 2.6.1.19), encoded by SCN18_26_2_15_R4_B_scaffold_14_662864_664264__.
- H2O + NAD+ + Succinic semialdehyde => 2 H+ + NADH + Succinate in the cytosol. Succinate-semialdehyde dehydrogenase (NAD) (EC 1.2.1.16, 1.2.1.24), encoded by SCN18_26_2_15_R4_B_scaffold_34_78819_80225__.
- H2O + NADP+ + Succinic semialdehyde => 2 H+ + NADPH + Succinate in the cytosol. Succinate-semialdehyde dehydrogenase (NADP) (EC 1.2.1.16, 1.2.1.79), encoded by SCN18_26_2_15_R4_B_scaffold_34_78819_80225__.
- 2-Oxoglutarate + L erythro 4 Hydroxyglutamate => 4 Hydroxy 2 oxoglutarate + L-Glutamate in the cytosol. L erythro 4 Hydroxyglutamate2 oxoglutarate aminotransferase (EC 2.6.1.23), encoded by SCN18_26_2_15_R4_B_scaffold_42_440508_441707__.
- 2-Oxoglutarate + Putrescine => 4-Aminobutanal + L-Glutamate in the cytosol. Putrescine Transaminase (EC 2.6.1.29, 2.6.1.82), encoded by SCN18_26_2_15_R4_B_scaffold_14_662864_664264__.
- 4-Aminobutanal + H2O + NAD+ => 4-Aminobutanoate + 2 H+ + NADH in the cytosol. Aminobutyraldehyde dehydrogenase (EC 1.2.1.-, 1.2.1.19, 1.2.1.3), encoded by SCN18_26_2_15_R4_B_scaffold_116_270085_271605__.
- L-Arginine + H+ => Agmatine + CO2 in the periplasm. Arginine decarboxylase (EC 4.1.1.19), encoded by SCN18_26_2_15_R4_B_scaffold_681_25547_27433__.
- 2 ATP + L-Glutamine + H2O + Bicarbonate => 2 ADP + Carbamoyl phosphate + L-Glutamate + 2 H+ + Phosphate in the cytosol. Carbamoyl-phosphate synthase (glutamine-hydrolysing) (EC 6.3.5.5), encoded by SCN18_26_2_15_R4_B_scaffold_14_117271_120498__ or SCN18_26_2_15_R4_B_scaffold_14_120500_121627__ or (SCN18_26_2_15_R4_B_scaffold_14_117271_120498__ and SCN18_26_2_15_R4_B_scaffold_14_120500_121627__).
- Carbamoyl phosphate + Ornithine <=> L-Citrulline + H+ + Phosphate in the cytosol. Ornithine carbamoyltransferase (EC 2.1.3.3), encoded by SCN18_26_2_15_R4_B_scaffold_42_281397_282404__.
- L-Aspartate + ATP + L-Citrulline => AMP + N(omega)-(L-Arginino)succinate + H+ + Diphosphate in the cytosol. Argininosuccinate synthase (EC 6.3.4.5), encoded by SCN18_26_2_15_R4_B_scaffold_42_283533_284723__.
- N(omega)-(L-Arginino)succinate <=> L-Arginine + Fumarate in the cytosol. Argininosuccinate lyase (EC 4.3.2.1), encoded by SCN18_26_2_15_R4_B_scaffold_42_288186_289481__.
- L-Arginine + H+ => Agmatine + CO2 in the cytosol. Arginine decarboxylase (EC 4.1.1.19), encoded by SCN18_26_2_15_R4_B_scaffold_681_25547_27433__.
- Agmatine + H2O => Putrescine + Urea in the cytosol. Agmatinase (EC 3.5.3.11), encoded by SCN18_26_2_15_R4_B_scaffold_397_85630_86643__.
- L-Arginine <=> D-Arginine in the cytosol. Arginine racemase, no gene assigned.
- L-Arginine + Pyruvate <=> 2-Oxoarginine + L-Alanine in the cytosol. L Arginine pyruvate transaminase (EC 2.6.1.84), no gene assigned.
- L 1 Pyrroline 3 hydroxy 5 carboxylate + 2 H+ + NADPH <=> Trans 4 Hydroxy L proline + NADP+ in the cytosol. L hydroxyproline reductase  NADP (EC 1.5.1.12, 1.5.1.2), no gene assigned.
- L 1 Pyrroline 3 hydroxy 5 carboxylate + 2 H2O + NAD+ => L erythro 4 Hydroxyglutamate + H+ + NADH in the cytosol. L-1-pyrroline-3-hydroxy-5-carboxylate dehydrogenase (EC 1.2.1.88, 1.5.1.12), encoded by SCN18_26_2_15_R4_B_scaffold_116_25503_28691__.
- L 1 Pyrroline 3 hydroxy 5 carboxylate + 2 H2O + NADP+ => L erythro 4 Hydroxyglutamate + H+ + NADPH in the cytosol. PY5CDHE, encoded by SCN18_26_2_15_R4_B_scaffold_116_25503_28691__.

Genes: SCN18_26_2_15_R4_B_scaffold_14_662864_664264__, SCN18_26_2_15_R4_B_scaffold_116_270085_271605__, SCN18_26_2_15_R4_B_scaffold_77_6503_7732__, SCN18_26_2_15_R4_B_scaffold_278_223565_223945__, SCN18_26_2_15_R4_B_scaffold_397_85630_86643__, SCN18_26_2_15_R4_B_scaffold_278_117429_118916__, SCN18_26_2_15_R4_B_scaffold_397_19645_21033__, SCN18_26_2_15_R4_B_scaffold_521_17064_20558__, SCN18_26_2_15_R4_B_scaffold_681_25547_27433__, SCN18_26_2_15_R4_B_scaffold_42_288186_289481__, SCN18_26_2_15_R4_B_scaffold_42_283533_284723__, SCN18_26_2_15_R4_B_scaffold_14_117271_120498__, SCN18_26_2_15_R4_B_scaffold_14_120500_121627__, SCN18_26_2_15_R4_B_scaffold_42_440508_441707__, SCN18_26_2_15_R4_B_scaffold_42_290668_291939__, SCN18_26_2_15_R4_B_scaffold_42_289493_290671__, SCN18_26_2_15_R4_B_scaffold_77_79524_80528__, SCN18_26_2_15_R4_B_scaffold_93_113064_113750__, SCN18_26_2_15_R4_B_scaffold_93_114482_115129__, SCN18_26_2_15_R4_B_scaffold_93_203907_204659__, SCN18_26_2_15_R4_B_scaffold_14_247662_248675__, SCN18_26_2_15_R4_B_scaffold_42_281397_282404__, SCN18_26_2_15_R4_B_scaffold_116_291381_292430__, SCN18_26_2_15_R4_B_scaffold_34_361497_362993__, SCN18_26_2_15_R4_B_scaffold_116_25503_28691__, SCN18_26_2_15_R4_B_scaffold_34_192622_193449__, SCN18_26_2_15_R4_B_scaffold_681_24486_25340__, SCN18_26_2_15_R4_B_scaffold_34_78819_80225__, SCN18_26_2_15_R4_B_scaffold_116_108389_109567__